NAD phosphorylation and dephosphorylation in an organism or community that the file does not name
Subsystem of output (mishakula-group/BioEMMA_article), a genome-scale metabolic model of an organism or community that the file does not name. It holds 15 reactions and 12 genes.

reaction | equation | compartment | EC | gene rule | PMID
rxn00077_c0: ATP:NAD+ 2'-phosphotransferase | ATP + NAD => H+ + ADP + NADP | cytosol | 2.7.1.23 | BJKHBEAE_00674 | -
rxn00083_c0: NADPH:NAD+ oxidoreductase (B-specific) | NAD + NADPH <=> NADH + NADP | cytosol | 7.1.1.1 | BJKHBEAE_00390 and BJKHBEAE_00391 | -
rxn00088_c0: NADP+ 2'-phosphohydrolase | H2O + NADP => Phosphate + NAD | cytosol | 3.1.3.108 | BJKHBEAE_00222 or BJKHBEAE_00422 or BJKHBEAE_00796 or BJKHBEAE_01741 or BJKHBEAE_01964 or BJKHBEAE_02066 or BJKHBEAE_02450 or BJKHBEAE_03450 or BJKHBEAE_03599 | -
rxn00391_c0: Riboflavin-5-phosphate phosphohydrolase (acid optimum) | H2O + FMN => Phosphate + Riboflavin | cytosol | 3.1.3.2, 3.1.3.1 | BJKHBEAE_00222 or BJKHBEAE_00422 or BJKHBEAE_00796 or BJKHBEAE_01741 or BJKHBEAE_01964 or BJKHBEAE_02066 or BJKHBEAE_02450 or BJKHBEAE_03450 or BJKHBEAE_03599 | -
rxn00743_c0: Glycerone phosphate phosphohydrolase (alkaline optimum) | H2O + Glycerone-phosphate => Phosphate + Glycerone | cytosol | 3.1.3.1 | BJKHBEAE_00222 or BJKHBEAE_00422 or BJKHBEAE_00796 or BJKHBEAE_01741 or BJKHBEAE_01964 or BJKHBEAE_02066 or BJKHBEAE_02450 or BJKHBEAE_03450 or BJKHBEAE_03599 | -
rxn01539_c0: thiamin monophosphate phosphohydrolase | H2O + Thiamine phosphate => Phosphate + Thiamin | cytosol | 3.1.3.1 | BJKHBEAE_00222 or BJKHBEAE_00422 or BJKHBEAE_00796 or BJKHBEAE_01741 or BJKHBEAE_01964 or BJKHBEAE_02066 or BJKHBEAE_02450 or BJKHBEAE_03450 or BJKHBEAE_03599 | -
rxn02166_c0: 4-Nitrophenyl phosphate phosphohydrolase | H2O + 4-Nitrophenyl phosphate => Phosphate + PNP | cytosol | 3.1.3.1 | BJKHBEAE_00222 or BJKHBEAE_00422 or BJKHBEAE_00796 or BJKHBEAE_01741 or BJKHBEAE_01964 or BJKHBEAE_02066 or BJKHBEAE_02450 or BJKHBEAE_03450 or BJKHBEAE_03599 | -
rxn03167_c0: 2-Amino-4-hydroxy-6-(erythro-1,2,3-trihydroxypropyl) dihydropteridine triphosphate phosphohydrolase (alkaline optimum) | 3 H2O + 7,8-Dihydroneopterin 3'-triphosphate => 3 Phosphate + 2 H+ + Dihydroneopterin | cytosol | 3.1.3.1 | BJKHBEAE_00222 or BJKHBEAE_00422 or BJKHBEAE_00796 or BJKHBEAE_01741 or BJKHBEAE_01964 or BJKHBEAE_02066 or BJKHBEAE_02450 or BJKHBEAE_03450 or BJKHBEAE_03599 | -
rxn09295_c0: NAD(P) transhydrogenase (periplasm) | NADH [cytosol] + NADP [cytosol] + 2 H+ [extracellular space] => 2 H+ [cytosol] + NAD [cytosol] + NADPH [cytosol] | several | 7.1.1.1 | BJKHBEAE_00390 and BJKHBEAE_00391 | -
rxn10056_c0: NAD kinase (GTP) | NAD + GTP => H+ + NADP + GDP | cytosol | 2.7.1.23 | BJKHBEAE_00674 | -
rxn10057_c0: NAD kinase (dATP) | NAD + dATP => H+ + NADP + dADP | cytosol | 2.7.1.23 | BJKHBEAE_00674 | -
rxn10058_c0: NAD kinase (dGTP) | NAD + dGTP => H+ + NADP + dGDP | cytosol | 2.7.1.23 | BJKHBEAE_00674 | -
rxn10059_c0: NAD kinase (dCTP) | NAD + dCTP => H+ + NADP + dCDP | cytosol | 2.7.1.23 | BJKHBEAE_00674 | -
rxn10060_c0: NAD kinase (dTTP) | NAD + TTP => H+ + NADP + dTDP | cytosol | 2.7.1.23 | BJKHBEAE_00674 | -
rxn25123_c0: alkaline phosphatase | H2O + ethylphosphate => Phosphate + Ethanol | cytosol | 3.1.3.1 | BJKHBEAE_00222 or BJKHBEAE_00422 or BJKHBEAE_00796 or BJKHBEAE_01741 or BJKHBEAE_01964 or BJKHBEAE_02066 or BJKHBEAE_02450 or BJKHBEAE_03450 or BJKHBEAE_03599 | -